Peptidoglycan biosynthesis - Pasteurella multocida 36950
KEGG pathway pmp00550
Organism: Pasteurella multocida 36950 (Prokaryotes > Bacteria > other Gammaproteobacteria > Pasteurella)
Projected from a reference pathway through KEGG orthologs, so not all of it need apply to this organism.
Class: Metabolism > Glycan biosynthesis and metabolism

Reactions:
- UDP-N-acetyl-alpha-D-glucosamine => UDP-N-acetyl-3-(1-carboxyvinyl)-D-glucosamine. Phosphoenolpyruvate + UDP-N-acetyl-alpha-D-glucosamine <=> UDP-N-acetyl-3-(1-carboxyvinyl)-D-glucosamine + Orthophosphate (R00660, EC 2.5.1.7). Catalysed by UDP-N-acetylglucosamine 1-carboxyvinyltransferase: murA (Pmu_11330).
- UDP-N-acetyl-3-(1-carboxyvinyl)-D-glucosamine => UDP-N-acetylmuramate. UDP-N-acetylmuramate + NAD+ <=> UDP-N-acetyl-3-(1-carboxyvinyl)-D-glucosamine + NADH + H+ (R03191, EC 1.3.1.98). Catalysed by UDP-N-acetylmuramate dehydrogenase: murB (Pmu_18570).
- UDP-N-acetylmuramate => UDP-N-acetylmuramoyl-L-alanine. ATP + UDP-N-acetylmuramate + L-Alanine <=> ADP + Orthophosphate + UDP-N-acetylmuramoyl-L-alanine (R03193, EC 6.3.2.8). Catalysed by UDP-N-acetylmuramate--alanine ligase: murC (Pmu_11700).
- UDP-N-acetylmuramoyl-L-alanine => UDP-N-acetylmuramoyl-L-alanyl-D-glutamate. ATP + UDP-N-acetylmuramoyl-L-alanine + D-Glutamate <=> ADP + Orthophosphate + UDP-N-acetylmuramoyl-L-alanyl-D-glutamate (R02783, EC 6.3.2.9). Catalysed by UDP-N-acetylmuramoylalanine--D-glutamate ligase: murD (Pmu_11730).
- UDP-N-acetylmuramoyl-L-alanyl-gamma-D-glutamyl-L-lysine + D-Alanyl-D-alanine => UDPMurNAc(oyl-L-Ala-D-gamma-Glu-L-Lys-D-Ala-D-Ala). ATP + UDP-N-acetylmuramoyl-L-alanyl-gamma-D-glutamyl-L-lysine + D-Alanyl-D-alanine <=> ADP + Orthophosphate + UDPMurNAc(oyl-L-Ala-D-gamma-Glu-L-Lys-D-Ala-D-Ala) (R04573, EC 6.3.2.10). Catalysed by UDP-N-acetylmuramoyl-tripeptide--D-alanyl-D-alanine ligase: murF (Pmu_11750).
- UDPMurNAc(oyl-L-Ala-D-gamma-Glu-L-Lys-D-Ala-D-Ala) + di-trans,poly-cis-Undecaprenyl phosphate => MurAc(oyl-L-Ala-D-gamma-Glu-L-Lys-D-Ala-D-Ala)-diphospho-undecaprenol. UDPMurNAc(oyl-L-Ala-D-gamma-Glu-L-Lys-D-Ala-D-Ala) + di-trans,poly-cis-Undecaprenyl phosphate <=> UMP + MurAc(oyl-L-Ala-D-gamma-Glu-L-Lys-D-Ala-D-Ala)-diphospho-undecaprenol (R05629, EC 2.7.8.13). Catalysed by phospho-N-acetylmuramoyl-pentapeptide-transferase: mraY (Pmu_11740).
- MurAc(oyl-L-Ala-D-gamma-Glu-L-Lys-D-Ala-D-Ala)-diphospho-undecaprenol => Undecaprenyl-diphospho-N-acetylmuramoyl-(N-acetylglucosamine)-L-alanyl-gamma-D-glutamyl-L-lysyl-D-alanyl-D-alanine. MurAc(oyl-L-Ala-D-gamma-Glu-L-Lys-D-Ala-D-Ala)-diphospho-undecaprenol + UDP-N-acetyl-alpha-D-glucosamine <=> Undecaprenyl-diphospho-N-acetylmuramoyl-(N-acetylglucosamine)-L-alanyl-gamma-D-glutamyl-L-lysyl-D-alanyl-D-alanine + UDP (R05662, EC 2.4.1.227). Catalysed by UDP-N-acetylglucosamine--N-acetylmuramyl-(pentapeptide) pyrophosphoryl-undecaprenol N-acetylglucosamine transferase: murG (Pmu_11710).
- UDP-N-acetylmuramoyl-L-alanyl-D-glutamate => UDP-N-acetylmuramoyl-L-alanyl-gamma-D-glutamyl-meso-2,6-diaminopimelate. ATP + UDP-N-acetylmuramoyl-L-alanyl-D-glutamate + meso-2,6-Diaminoheptanedioate <=> ADP + Orthophosphate + UDP-N-acetylmuramoyl-L-alanyl-gamma-D-glutamyl-meso-2,6-diaminopimelate (R02788, EC 6.3.2.13). Catalysed by UDP-N-acetylmuramoyl-L-alanyl-D-glutamate--2,6-diaminopimelate ligase: murE (Pmu_11760).
- UDP-N-acetylmuramoyl-L-alanyl-gamma-D-glutamyl-meso-2,6-diaminopimelate + D-Alanyl-D-alanine => UDP-N-acetylmuramoyl-L-alanyl-D-glutamyl-6-carboxy-L-lysyl-D-alanyl-D-alanine. ATP + UDP-N-acetylmuramoyl-L-alanyl-gamma-D-glutamyl-meso-2,6-diaminopimelate + D-Alanyl-D-alanine <=> ADP + Orthophosphate + UDP-N-acetylmuramoyl-L-alanyl-D-glutamyl-6-carboxy-L-lysyl-D-alanyl-D-alanine (R04617, EC 6.3.2.10). Catalysed by UDP-N-acetylmuramoyl-tripeptide--D-alanyl-D-alanine ligase: murF.
- UDP-N-acetylmuramoyl-L-alanyl-D-glutamyl-6-carboxy-L-lysyl-D-alanyl-D-alanine + di-trans,poly-cis-Undecaprenyl phosphate => Undecaprenyl-diphospho-N-acetylmuramoyl-L-alanyl-D-glutamyl-meso-2,6-diaminopimeloyl-D-alanyl-D-alanine. UDP-N-acetylmuramoyl-L-alanyl-D-glutamyl-6-carboxy-L-lysyl-D-alanyl-D-alanine + di-trans,poly-cis-Undecaprenyl phosphate <=> UMP + Undecaprenyl-diphospho-N-acetylmuramoyl-L-alanyl-D-glutamyl-meso-2,6-diaminopimeloyl-D-alanyl-D-alanine (R05630, EC 2.7.8.13). Catalysed by phospho-N-acetylmuramoyl-pentapeptide-transferase: mraY.
- Undecaprenyl-diphospho-N-acetylmuramoyl-L-alanyl-D-glutamyl-meso-2,6-diaminopimeloyl-D-alanyl-D-alanine => Undecaprenyl-diphospho-N-acetylmuramoyl-(N-acetylglucosamine)-L-alanyl-D-glutamyl-meso-2,6-diaminopimeloyl-D-alanyl-D-alanine. Undecaprenyl-diphospho-N-acetylmuramoyl-L-alanyl-D-glutamyl-meso-2,6-diaminopimeloyl-D-alanyl-D-alanine + UDP-N-acetyl-alpha-D-glucosamine <=> Undecaprenyl-diphospho-N-acetylmuramoyl-(N-acetylglucosamine)-L-alanyl-D-glutamyl-meso-2,6-diaminopimeloyl-D-alanyl-D-alanine + UDP (R05032, EC 2.4.1.227). Catalysed by UDP-N-acetylglucosamine--N-acetylmuramyl-(pentapeptide) pyrophosphoryl-undecaprenol N-acetylglucosamine transferase: murG.
- UDP-N-acetyl-3-(1-carboxyvinyl)-D-glucosamine => UDP-N-acetylmuramate. UDP-N-acetylmuramate + NADP+ <=> UDP-N-acetyl-3-(1-carboxyvinyl)-D-glucosamine + NADPH + H+ (R03192, EC 1.3.1.98). Catalysed by UDP-N-acetylmuramate dehydrogenase: murB.
- D-Alanine <=> D-Alanyl-D-alanine. ATP + 2 D-Alanine <=> ADP + Orthophosphate + D-Alanyl-D-alanine (R01150, EC 6.3.2.4). Catalysed by D-alanine-D-alanine ligase: ddl (Pmu_11690).
- trans,trans-Farnesyl diphosphate => di-trans,poly-cis-Undecaprenyl diphosphate. trans,trans-Farnesyl diphosphate + 8 Isopentenyl diphosphate <=> di-trans,poly-cis-Undecaprenyl diphosphate + 8 Diphosphate (R06447, EC 2.5.1.31). Catalysed by undecaprenyl diphosphate synthase: uppS (Pmu_13550).

Other genes on the map:
- mtgA (Pmu_03880): monofunctional biosynthetic peptidoglycan transglycosylase [K03814; EC 2.4.99.28]
- mrcA (Pmu_21540): penicillin-binding protein 1A [K05366; EC 2.4.99.28, 3.4.16.4]
- mrcB (Pmu_05170): penicillin-binding protein 1B [K05365; EC 2.4.99.28, 3.4.16.4]
- pbpC (Pmu_07110): penicillin-binding protein 1C [K05367; EC 2.4.99.28]
- ftsW (Pmu_11720): protein FtsW [K03588; EC 2.4.99.28]
- mrdB (Pmu_14080): rod shape-determining protein RodA [K05837; EC 2.4.99.28]
- mrdA (Pmu_14090): penicillin-binding protein 2 [K05515; EC 3.4.16.4]
- ftsI (Pmu_11770): peptidoglycan synthase FtsI [K03587; EC 3.4.16.4]
- dacA (Pmu_14060): D-alanyl-D-alanine carboxypeptidase DacA [K07258; EC 3.4.16.4]
- dacB (Pmu_07830): D-alanyl-D-alanine carboxypeptidase/endopeptidase [K07259; EC 3.4.16.4, 3.4.21.-]
